Nucleotide Metabolism in an organism or community that the file does not name
Subsystem of SRR9222049.asm1 (Gibbons-Lab/2021_microbiome_course_data), a genome-scale metabolic model of an organism or community that the file does not name. It holds 40 reactions and 17 genes.
The model file names no subsystems; reactions are grouped by the subsystem or pathway that their identifiers have in BiGG, VMH, KEGG or MetaCyc, so a group may be only a fragment of its pathway.

- AMP + Inorganic triphosphate ⇌ ADP + Diphosphate in the cytosol. Adenylate kinase (Inorganic triphosphate) (EC 2.7.4.3), encoded by k141_12_8.
- AMP + Inorganic triphosphate ⇌ ADP + Diphosphate in the cytosol. Adenylate kinase (Inorganic triphosphate), encoded by k141_12_8.
- ADPribose + H2O → AMP + Alpha-D-Ribose 5-phosphate + 2 H+ in the cytosol. ADPribose diphosphatase, encoded by k141_50_27.
- 5-amino-1-(5-phospho-D-ribosyl)imidazole + ATP + Bicarbonate → 5-amino-1-(5-phospho-D-ribosyl)imidazole-4-carboxylate + ADP + H+ + Phosphate in the cytosol. NCAIR synthetase and NCAIR mutase, encoded by k141_38_21 and k141_38_22.
- ATP + CO2 + Ammonium → ADP + Carbamoyl phosphate + 2 H+ in the cytosol. Carbamate kinase, encoded by k141_50_67.
- L-Aspartate + Carbamoyl phosphate → N-Carbamoyl-L-aspartate + H+ + Phosphate in the cytosol. Aspartate carbamoyltransferase, encoded by k141_28_204.
- Cytidine + DTTP ⇌ CMP + DTDP + H+ in the cytosol. DTTP cytidine 5'-phosphotransferase, encoded by k141_28_38.
- DTTP + Nicotinamide adenine dinucleotide ⇌ DTDP + Nicotinamide adenine dinucleotide phosphate + H+ in the cytosol. NAD kinase dTTP, encoded by k141_49_44.
- CMP + H2O + H+ → Ammonium + UMP in the cytosol. CMP deaminase (EC 3.5.4.12), encoded by k141_50_184.
- ATP + Ammonium + UTP → ADP + CTP + 2 H+ + Phosphate in the cytosol. CTP synthase  NH3 (EC 6.3.4.2), encoded by k141_29_8.
- ATP + Cytidine → ADP + CMP + H+ in the cytosol. Cytidine kinase (ATP), encoded by k141_28_38.
- Cytidine + GTP → CMP + GDP + H+ in the cytosol. Cytidine kinase (GTP), encoded by k141_28_38.
- Cytidine + DGTP ⇌ CMP + DGDP + H+ in the cytosol. Cytidylate kinase (dCMP,dGTP), encoded by k141_28_38.
- Cytidine + DATP → CMP + DADP + H+ in the cytosol. DATP cytidine 5'-phosphotransferase, encoded by k141_28_38.
- DATP + Uridine → DADP + UMP + H+ in the cytosol. DATP uridine 5'-phosphotransferase, encoded by k141_28_38.
- Cytidine + DCTP → CMP + DCDP + H+ in the cytosol. DCTP cytidine 5'-phosphotransferase, encoded by k141_28_38.
- DGTP + Uridine → DGDP + UMP + H+ in the cytosol. DGTP uridine 5'-phosphotransferase, encoded by k141_28_38.
- (S)-Dihydroorotate + Nicotinamide adenine dinucleotide → H+ + Nicotinamide adenine dinucleotide - reduced + Orotate in the cytosol. Dihydoorotic acid dehydrogenase NAD, encoded by k141_51_4 and k141_51_5.
- DTTP + Uridine → DTDP + UMP + H+ in the cytosol. DTTP uridine 5'-phosphotransferase, encoded by k141_28_38.
- Cytidine + DUTP → CMP + DUDP + H+ in the cytosol. DUTP cytidine 5'-phosphotransferase, encoded by k141_28_38.
- Deoxyuridine + Phosphate ⇌ 2-Deoxy-D-ribose 1-phosphate + Uracil in the cytosol. Deoxyuridine phosphorylase, encoded by k141_28_157 or k141_51_10.
- Deoxyadenosine + Phosphate ⇌ 2-Deoxy-D-ribose 1-phosphate + Adenine in the cytosol. Purine-nucleoside phosphorylase (Deoxyadenosine), encoded by k141_51_10.
- Deoxyguanosine + Phosphate ⇌ 2-Deoxy-D-ribose 1-phosphate + Guanine in the cytosol. Purine-nucleoside phosphorylase (Deoxyguanosine), encoded by k141_51_10.
- Deoxyinosine + Phosphate ⇌ 2-Deoxy-D-ribose 1-phosphate + Hypoxanthine in the cytosol. Purine-nucleoside phosphorylase (Deoxyinosine), encoded by k141_51_10.
- Inosine + Phosphate ⇌ Hypoxanthine + Alpha-D-Ribose 1-phosphate in the cytosol. Purine-nucleoside phosphorylase (Inosine), encoded by k141_51_10.
- Adenosine + Phosphate ⇌ Adenine + Alpha-D-Ribose 1-phosphate in the cytosol. Purine-nucleoside phosphorylase (Adenosine), encoded by k141_51_10.
- Phosphate + Xanthosine ⇌ Alpha-D-Ribose 1-phosphate + Xanthine in the cytosol. Purine-nucleoside phosphorylase (Xanthosine), encoded by k141_51_10.
- Cytidine + Phosphate ⇌ Cytosine + Alpha-D-Ribose 1-phosphate in the cytosol. Pyrimidine-nucleoside phosphorylase (cytosine), encoded by k141_28_157.
- DUTP + Uridine → DUDP + UMP + H+ in the cytosol. DUTP uridine 5'-phosphotransferase, encoded by k141_28_38.
- ATP + L-Glutamate + TRNA (Glu) → AMP + L-Glutamyl-tRNA(Glu) + Diphosphate in the cytosol. Glutamyl-tRNA synthetase, encoded by k141_1_16.
- 5-Methylcytosine + H2O + H+ → Ammonium + Thymine in the cytosol. 5-Methylcytosine aminohydrolase (EC 3.5.4.1), encoded by k141_20_8.
- Guanosine + Phosphate → Guanine + Alpha-D-Ribose 1-phosphate in the cytosol. Purine-nucleoside phosphorylase (Guanosine), encoded by k141_51_10.
- Phosphate + Uridine → Alpha-D-Ribose 1-phosphate + Uracil in the cytosol. Pyrimidine-nucleoside phosphorylase (uracil), encoded by k141_28_157.
- Cytidine + UTP → CMP + UDP + H+ in the cytosol. UTP cytidine 5'-phosphotransferase, encoded by k141_28_38.
- DCTP + Uridine → DCDP + UMP + H+ in the cytosol. DCTP uridine 5'-phosphotransferase, encoded by k141_28_38.
- Uridine + UTP → UDP + UMP + H+ in the cytosol. UTP uridine 5'-phosphotransferase, encoded by k141_28_38.
- ATP + Uridine → ADP + UMP + H+ in the cytosol. Uridine kinase (ATP:Uridine), encoded by k141_28_38.
- GTP + Uridine → GDP + UMP + H+ in the cytosol. Uridine kinase (GTP:Uridine), encoded by k141_28_38.
- ITP + Uridine → IDP + UMP + H+ in the cytosol. Uridine kinase (ITP:Uridine), encoded by k141_28_38.
- Cytidine + ITP → CMP + IDP + H+ in the cytosol. ITP cytidine 5'-phosphotransferase, encoded by k141_50_180.

Genes: k141_12_8, k141_50_27, k141_38_21, k141_38_22, k141_28_204, k141_50_67, k141_28_38, k141_50_184, k141_29_8, k141_51_4, k141_51_5, k141_28_157, k141_51_10, k141_1_16, k141_20_8, k141_49_44, k141_50_180